EMBL GEMs Bacillus massiliosenegalensis JC6: Glyoxylate and dicarboxylate metabolism
Organism: Bacillus massiliosenegalensis JC6
4 reactions and 8 genes.
The model file names no subsystems; reactions are grouped by the subsystem or pathway that their identifiers have in BiGG, VMH, KEGG or MetaCyc, so a group may be only a fragment of its pathway.

- Glycolate + O2 => Glyoxylate + Hydrogen peroxide in the cytosol. Glycolate oxidase (EC 1.1.3.15), encoded by WP_019153038.1 or (WP_019153039.1 and WP_019156071.1 and WP_087946645.1).
- Glyoxylate + H2O + NAD+ => 2 H+ + NADH + Oxalate in the cytosol. Glyoxylate oxidase, encoded by WP_019153075.1 or WP_019153463.1.
- Glyoxylate + L-Serine <=> Glycine + Hydroxypyruvate in the cytosol. Serine-glyoxilate aminotransferase (EC 2.6.1.45), encoded by WP_019155318.1.
- Glycine + H2O + O2 => Glyoxylate + Hydrogen peroxide + Ammonium in the cytosol. Glycine oxidase (EC 1.4.3.19, 1.4.3.3), encoded by WP_019153172.1.